Cell wall biosynthesis in Bacillus cereus G9842
Subsystem of AGORA2 Bacillus cereus G9842, a genome-scale metabolic model of Bacillus cereus G9842, version 2.01. It holds 75 reactions and 44 genes.

1. N-acetylmuramoyl-L-alanine amidase, EC 3.5.1.28
   N-Acetyl-D-muramoyl-L-alanine + Water → N-Acetyl-D-muramoate + L-alanine  (cytosol)
   Genes: 6666666.58845.peg.793 or 6666666.58845.peg.4720 or 6666666.58845.peg.5194 or 6666666.58845.peg.413 or 6666666.58845.peg.5234 or 6666666.58845.peg.3598 or 6666666.58845.peg.3191

2. UDP-N-acetylmuramoyl-L-alanine synthetase, EC 6.3.2.8
   L-alanine + ATP + UDP-N-acetylmuramate → ADP + proton + hydrogenphosphate + UDP-N-acetylmuramoyl-L-alanine  (cytosol)
   Genes: 6666666.58845.peg.4717

3. UDP-N-acetylmuramoyl-L-alanyl-D-glutamate synthetase, EC 6.3.2.9
   ATP + D-Glutamate + UDP-N-acetylmuramoyl-L-alanine → ADP + proton + hydrogenphosphate + UDP-N-acetylmuramoyl-L-alanyl-D-glutamate  (cytosol)
   Genes: 6666666.58845.peg.3936

4. UDP-N-acetylmuramoyl-L-alanyl-D-glutamyl-meso-2,6-diaminopimelate synthetase, EC 6.3.2.13
   meso-2,6-Diaminoheptanedioate + ATP + UDP-N-acetylmuramoyl-L-alanyl-D-glutamate → ADP + proton + hydrogenphosphate + UDP-N-acetylmuramoyl-L-alanyl-D-gamma-glutamyl-meso-2,6-diaminopimelate  (cytosol)
   Genes: 6666666.58845.peg.3938

5. UDP-N-acetylmuramoyl-L-alanyl-D-glutamyl-meso-2,6-diaminopimeloyl-D-alanyl-D-alanine synthetase, EC 6.3.2.15
   D-Alanyl-D-alanine + ATP + UDP-N-acetylmuramoyl-L-alanyl-D-gamma-glutamyl-meso-2,6-diaminopimelate → ADP + proton + hydrogenphosphate + UDP-N-acetylmuramoyl-L-alanyl-D-glutamyl-meso-2,6-diaminopimeloyl-D-alanyl-D-alanine  (cytosol)
   Genes: 6666666.58845.peg.220

6. phospho-N-acetylmuramoyl-pentapeptide-transferase (meso-2,6-diaminopimelate), EC 2.7.8.13
   Undecaprenyl phosphate + UDP-N-acetylmuramoyl-L-alanyl-D-glutamyl-meso-2,6-diaminopimeloyl-D-alanyl-D-alanine → Undecaprenyl-diphospho-N-acetylmuramoyl-L-alanyl-D-glutamyl-meso-2,6-diaminopimeloyl-D-alanyl-D-alanine + UMP  (cytosol)
   Genes: 6666666.58845.peg.3937

7. UDP-N-acetylglucosamine-N-acetylmuramyl-(pentapeptide)pyrophosphoryl-undecaprenol N-acetylglucosamine transferase, EC 2.4.1.227
   UDP-N-acetyl-alpha-D-glucosamine(2-) + Undecaprenyl-diphospho-N-acetylmuramoyl-L-alanyl-D-glutamyl-meso-2,6-diaminopimeloyl-D-alanyl-D-alanine → proton + Undecaprenyl-diphospho-N-acetylmuramoyl-(N-acetylglucosamine)-L-ala-D-glu-meso-2,6-diaminopimeloyl-D-ala-D-ala + UDP  (cytosol)
   Genes: 6666666.58845.peg.3717 or 6666666.58845.peg.3934 or 6666666.58845.peg.4293

8. glutamine synthetase (uaagmda), EC 6.3.1.2
   ATP + Ammonium + Undecaprenyl-diphospho-N-acetylmuramoyl-(N-acetylglucosamine)-L-ala-D-glu-meso-2,6-diaminopimeloyl-D-ala-D-ala → ADP + proton + hydrogenphosphate + Undecaprenyl-diphospho-N-acetylmuramoyl-(N-acetylglucosamine)-L-alanyl-D-glutaminyl-meso-2,6-diaminopimeloyl-D-alanyl-D-alanine  (cytosol)
   Genes: 6666666.58845.peg.3668

9. Peptidoglycan subunit synthesis
   Peptidoglycan polymer (n-1 subunits) + proton + Undecaprenyl-diphospho-N-acetylmuramoyl-(N-acetylglucosamine)-L-ala-D-glu-meso-2,6-diaminopimeloyl-D-ala-D-ala → Peptidoglycan polymer (n subunits) + Carbon dioxide + Undecaprenyl diphosphate  (cytosol)
   Genes: 6666666.58845.peg.2171 or 6666666.58845.peg.1452 or 6666666.58845.peg.992 or 6666666.58845.peg.1356 or 6666666.58845.peg.5383

10. undecaprenyl-diphosphatase, EC 3.6.1.27
   Water + Undecaprenyl diphosphate → proton + hydrogenphosphate + Undecaprenyl phosphate  (cytosol)
   Genes: 6666666.58845.peg.1285 or 6666666.58845.peg.255 or 6666666.58845.peg.604 or 6666666.58845.peg.2593

11. UDP-N-acetylglucosamine:undecaprenylphosphate N-acetylglucosamine -1-phosphate transferase, EC 2.7.8.33
   UDP-N-acetyl-alpha-D-glucosamine(2-) + Undecaprenyl phosphate → UMP + Undecaprenyl diphospho N-acetyl-glucosamine  (cytosol)
   Genes: 6666666.58845.peg.5201

12. Minor teichoic acid synthesis (n=30)
   Water + 30 UDP-N-acetyl-D-galactosamine(2-) + 30 UDPglucose ⇌ minor teichoic acid (acetylgalactosamine glucose phosphate, n=30) + 30 UDP + 30 UMP  (cytosol)

13. teichuronic acid n=45 unlinked GalNAc-GlcA repeated
   45 UDP-N-acetyl-D-galactosamine(2-) + 45 UDP-D-glucuronate ⇌ 45 proton + teichuronic acid (GlcA + GalNac, 45 repeating unit) + 45 UDP + 45 UMP  (cytosol)
   Genes: 6666666.58845.peg.1492

14. phospho-N-acetylmuramoyl-pentapeptide-transferase (gamma-glutamate), EC 2.7.8.13
   UDP-N-acetylmuramoyl-L-alanyl-gamma-D-glutamyl-L-lysyl-D-alanyl-D-alanine + Undecaprenyl phosphate → Undecaprenyl-diphospho-N-acetylmuramoyl-L-alanyl-gamma-D-glutamyl-L-lysyl-D-alanyl-D-alanine + UMP  (cytosol)
   Genes: 6666666.58845.peg.3937

15. UDP-N-acetylglucosamine-N-acetylmuramyl-(pentapeptide)pyrophosphoryl-undecaprenol N-acetylglucosamine transferase, EC 2.4.1.227
   Undecaprenyl-diphospho-N-acetylmuramoyl-L-alanyl-gamma-D-glutamyl-L-lysyl-D-alanyl-D-alanine + UDP-N-acetyl-alpha-D-glucosamine(2-) → proton + Undecaprenyl-diphospho-N-acetylmuramoyl-(N-acetylglucosamine)-L-alanyl-gamma-D-glutamyl-L-lysyl-D-alanyl-D-alanine + UDP  (cytosol)
   Genes: 6666666.58845.peg.3717 or 6666666.58845.peg.3934 or 6666666.58845.peg.4293

16. glutamine synthetase (uaaGgla), EC 6.3.1.2
   ATP + Ammonium + Undecaprenyl-diphospho-N-acetylmuramoyl-(N-acetylglucosamine)-L-alanyl-gamma-D-glutamyl-L-lysyl-D-alanyl-D-alanine → ADP + proton + hydrogenphosphate + Undecaprenyl-diphospho-N-acetylmuramoyl-(N-acetylglucosamine)-L-alanyl-D-isoglutaminyl-L-lysyl-D-alanyl-D-alanine  (cytosol)
   Genes: 6666666.58845.peg.3668

17. Teichoic acid D-alanine substituted export
   Peptidoglycan polymer (n-1 subunits) + Prenol-45n teichoic acid-alanine substituted ⇌ glycerol teichoic acid (n=45), linked, D-ala substituted + Undecaprenyl phosphate  (cytosol)

18. Teichoic acid glucose substituted export
   Peptidoglycan polymer (n-1 subunits) + Prenol-45n teichoic acid-glucose substituted ⇌ glycerol teichoic acid (n=45), linked, glucose substituted + Undecaprenyl phosphate  (cytosol)

19. Teichoic acid unsubstituted export
   Peptidoglycan polymer (n-1 subunits) + Prenol-45n teichoic acid ⇌ glycerol teichoic acid (n=45), linked, unsubstituted + Undecaprenyl phosphate  (cytosol)

20. CDP-glycerol polyglycerophosphate glycerophosphotransferase
   N-Acetyl-beta-D-mannosaminyl-1,4-N-acetyl-D- glucosaminyldiphosphoundecaprenol + 45 CDPglycerol ⇌ 45 CMP + 45 proton + Prenol-45n teichoic acid  (cytosol)

21. D-alanine-polyphosphoribitol ligase
   45 D-alanine + 45 ATP + Prenol-45n teichoic acid → 45 AMP + 45 Water + 45 Diphosphate + Prenol-45n teichoic acid-alanine substituted  (cytosol)
   Genes: 6666666.58845.peg.1270 and 6666666.58845.peg.1272 and 6666666.58845.peg.1273 and 6666666.58845.peg.1271

22. Polyglycerol-phosphate alpha-glucosyltransferase
   Prenol-45n teichoic acid + 45 UDPglucose ⇌ 45 proton + Prenol-45n teichoic acid-glucose substituted + 45 UDP  (cytosol)
   Genes: 6666666.58845.peg.5429

23. glucosamine-1-phosphate N-acetyltransferase, EC 2.3.1.157
   Acetyl-CoA + D-Glucosamine 1-phosphate → N-Acetyl-D-glucosamine 1-phosphate + Coenzyme A + proton  (cytosol)
   Genes: 405531.7.45_5_4.peg

24. glutamine synthetase (uaaAgld), EC 6.3.1.2
   ATP + Ammonium + Undecaprenyl-diphospho-N-acetylmuramoyl-(N-acetylglucosamine)-L-alanyl-D-glutamyl-L-lysyl-D-alanyl-D-alanine → ADP + proton + hydrogenphosphate + Undecaprenyl-diphospho-N-acetylmuramoyl-(N-acetylglucosamine)-L-alanyl-D-glutaminyl-L-lysyl-D-alanyl-D-alanine  (cytosol)
   Genes: 6666666.58845.peg.3668

25. Hexadecanoyl(palmitoyl)-glycerol-3-phosphate O-acyltransferase
   Glycerol 3-phosphate + fa6coa,Iso-C16:0 CoA Isohexadecanoyl-CoA ⇌ 1-hexadecanoyl-sn-glycerol 3-phosphate + Coenzyme A  (cytosol)
   Genes: 6666666.58845.peg.3566 and (6666666.58845.peg.3877 or 6666666.58845.peg.3876)

26. isoheptadecanoyl-UDP-glucosyltransferase (monoglucosyl)
   1,2-Diisoheptadecanoyl-sn-glycerol + UDPglucose ⇌ proton + Monoglucosyl-1,2 diisoheptadecanoylglycerol + UDP  (cytosol)
   Genes: 6666666.58845.peg.436

27. isoheptadecanoyl-UDP-glucosyltransferase (diglucosyl)
   Monoglucosyl-1,2 diisoheptadecanoylglycerol + UDPglucose ⇌ Diglucosyl-1,2 diisoheptadecanoylglycerol + proton + UDP  (cytosol)
   Genes: 6666666.58845.peg.436

28. isoheptadecanoyl-lipoteichoic acid synthesis (n=24), linked, unsubstituted, EC 2.7.8.12
   24 CDPglycerol + Diglucosyl-1,2 diisoheptadecanoylglycerol ⇌ 24 CMP + 24 proton + Isoheptadecanoyllipoteichoic acid (n=24), linked, unsubstituted  (cytosol)

29. Isoheptadecanoyl-lipoteichoic acid synthesis n=24 linked glucose substituted
   Isoheptadecanoyllipoteichoic acid (n=24), linked, unsubstituted + 24 UDPglucose ⇌ 24 proton + Isoheptadecanoyllipoteichoic acid (n=24), linked, glucose substituted + 24 UDP  (cytosol)
   Genes: 6666666.58845.peg.5429

30. Isoheptadecanoyl-lipoteichoic acid synthesis n=24 unlinked D-alanine substituted
   24 D-alanine + 24 ATP + Isoheptadecanoyllipoteichoic acid (n=24), linked, unsubstituted → 24 AMP + 24 Water + Isoheptadecanoyllipoteichoic acid (n=24), linked, D-alanine substituted + 24 Diphosphate  (cytosol)
   Genes: 6666666.58845.peg.1270

31. isoheptadecanoyl-lipoteichoic acid synthesis (n=24), linked, N-acetylglucosamine substituted, EC 2.7.8.-
   Isoheptadecanoyllipoteichoic acid (n=24), linked, unsubstituted + 24 UDP-N-acetyl-alpha-D-glucosamine(2-) ⇌ 24 proton + Isoheptadecanoyllipoteichoic acid (n=24), linked, N-acetyl-D-glucosamine + 24 UDP  (cytosol)
   Genes: 6666666.58845.peg.5201

32. isopentadecanoyl-UDP-glucosyltransferase (monoglucosyl)
   1,2-Diisopentadecanoyl-sn-glycerol + UDPglucose ⇌ proton + Monoglucosyl-1,2 diisopentadecanoylglycerol + UDP  (cytosol)
   Genes: 6666666.58845.peg.436

33. isopentadecanoyl-UDP-glucosyltransferase (diglucosyl)
   Monoglucosyl-1,2 diisopentadecanoylglycerol + UDPglucose ⇌ Diglucosyl-1,2 diisopentadecanoylglycerol + proton + UDP  (cytosol)
   Genes: 6666666.58845.peg.436

34. isotetradecanoyl-UDP-glucosyltransferase (monoglucosyl)
   1,2-Diisotetradecanoyl-sn-glycerol + UDPglucose ⇌ proton + Monoglucosyl-1,2 diisotetradecanoylglycerol + UDP  (cytosol)
   Genes: 6666666.58845.peg.436

35. isotetradecanoyl-UDP-glucosyltransferase (diglucosyl)
   Monoglucosyl-1,2 diisotetradecanoylglycerol + UDPglucose ⇌ Diglucosyl-1,2 diisotetradecanoylglycerol + proton + UDP  (cytosol)
   Genes: 6666666.58845.peg.436

36. isohexadecanoyl-UDP-glucosyltransferase (monoglucosyl)
   1,2-Diisohexadecanoyl-sn-glycerol + UDPglucose ⇌ proton + Monoglucosyl-1,2 diisohexadecanoylglycerol + UDP  (cytosol)
   Genes: 6666666.58845.peg.436

37. isohexadecanoyl-UDP-glucosyltransferase (diglucosyl)
   Monoglucosyl-1,2 diisohexadecanoylglycerol + UDPglucose ⇌ Diglucosyl-1,2 diisohexadecanoylglycerol + proton + UDP  (cytosol)
   Genes: 6666666.58845.peg.436

38. Myristoyl-UDP-glucosyltransferase monoglucosyl
   1,2-Diacyl-sn-glycerol (ditetradecanoyl, n-C14:0) + UDPglucose ⇌ proton + Monoglucosyl-1,2 dimyristoylglycerol + UDP  (cytosol)
   Genes: 6666666.58845.peg.436

39. Myristoyl-UDP-glucosyltransferase diglucosyl
   Monoglucosyl-1,2 dimyristoylglycerol + UDPglucose ⇌ Diglucosyl-1,2 dimyristoylglycerol + proton + UDP  (cytosol)
   Genes: 6666666.58845.peg.436

40. phosphoglucosamine mutase, EC 5.4.2.10
   D-Glucosamine 1-phosphate ⇌ D-Glucosamine 6-phosphate  (cytosol)
   Genes: 405531.7.152_3.peg

41. Palmitoyl-UDP-glucosyltransferase monoglucosyl
   1,2-Diacyl-sn-glycerol (dihexadecanoyl, n-C16:0) + UDPglucose ⇌ proton + Monoglucosyl-1,2 dipalmitoylglycerol + UDP  (cytosol)
   Genes: 6666666.58845.peg.436

42. Palmitoyl-UDP-glucosyltransferase diglucosyl
   Monoglucosyl-1,2 dipalmitoylglycerol + UDPglucose ⇌ Diglucosyl-1,2 dipalmitoylglycerol + proton + UDP  (cytosol)
   Genes: 6666666.58845.peg.436

43. Stearoyl-glycerol-3-phosphate O-acyltransferase
   Glycerol 3-phosphate + Stearoyl-CoA (n-C18:0CoA) → 1-octadecanoyl-sn-glycerol 3-phosphate + Coenzyme A  (cytosol)
   Genes: 6666666.58845.peg.3566 and (6666666.58845.peg.3877 or 6666666.58845.peg.3876)

44. Stearoyl-UDP-glucosyltransferase monoglucosyl
   1,2-Diacyl-sn-glycerol (dioctadecanoyl, n-C18:0) + UDPglucose → proton + Monoglucosyl-1,2 distearoylglycerol + UDP  (cytosol)
   Genes: 6666666.58845.peg.436

45. Stearoyl-UDP-glucosyltransferase diglucosyl
   Monoglucosyl-1,2 distearoylglycerol + UDPglucose → Diglucosyl-1,2 distearoylglycerol + proton + UDP  (cytosol)
   Genes: 6666666.58845.peg.436

46. stearoyl-lipoteichoic acid synthesis (n=24), linked, unsubstituted, EC 2.7.8.12
   24 CDPglycerol + Diglucosyl-1,2 distearoylglycerol ⇌ 24 CMP + 24 proton + Stearoyllipoteichoic acid (n=24), linked, unsubstituted  (cytosol)

47. Stearoyl-lipoteichoic acsd synthesis n=24 linked glucose substituted
   Stearoyllipoteichoic acid (n=24), linked, unsubstituted + 24 UDPglucose ⇌ 24 proton + Stearoyllipoteichoic acid (n=24), linked, glucose substituted + 24 UDP  (cytosol)
   Genes: 6666666.58845.peg.5429

48. Stearoyl-lipoteichoic acid synthesis n=24 unlinked D-alanine substituted
   24 D-alanine + 24 ATP + Stearoyllipoteichoic acid (n=24), linked, unsubstituted → 24 AMP + 24 Water + 24 Diphosphate + Stearoyllipoteichoic acid (n=24), linked, D-alanine substituted  (cytosol)
   Genes: 6666666.58845.peg.1270

49. stearoyl-lipoteichoic acid synthesis (n=24), linked, N-acetylglucosamine substituted, EC 2.7.8.-
   Stearoyllipoteichoic acid (n=24), linked, unsubstituted + 24 UDP-N-acetyl-alpha-D-glucosamine(2-) ⇌ 24 proton + Stearoyllipoteichoic acid (n=24), linked, N-acetyl-D-glucosamine + 24 UDP  (cytosol)
   Genes: 6666666.58845.peg.5201

50. Tetradecanoyl-CoA(myristoyl)-glycerol-3-phosphate O-acyltransferase
   Glycerol 3-phosphate + Tetradecanoyl-CoA (n-C14:0CoA) ⇌ 1-tetradecanoyl-sn-glycerol 3-phosphate + Coenzyme A  (cytosol)
   Genes: 6666666.58845.peg.3566 and (6666666.58845.peg.3877 or 6666666.58845.peg.3876)

51. DTDP-4-Dehydrorhamnose 3, 5-Epimerase, EC 5.1.3.13
   dTDP-4-dehydro-6-deoxy-alpha-D-glucose(2-) → dTDP-4-dehydro-6-deoxy-L-mannose(2-)  (cytosol)
   Genes: 6666666.58845.peg.1122

52. anteisoheptadecanoyl-lipoteichoic acid synthesis (n=24), linked, unsubstituted, EC 2.7.8.12
   24 CDPglycerol + Diglucosyl-1,2 dianteisoheptadecanoylglycerol ⇌ Anteisoheptadecanoyllipoteichoic acid (n=24), linked, unsubstituted + 24 CMP + 24 proton  (cytosol)

53. Anteisoheptadecanoyl-lipoteichoic acid synthesis n=24 linked glucose substituted
   Anteisoheptadecanoyllipoteichoic acid (n=24), linked, unsubstituted + 24 UDPglucose ⇌ Anteisoheptadecanoyllipoteichoic acid (n=24), linked, glucose substituted + 24 proton + 24 UDP  (cytosol)
   Genes: 6666666.58845.peg.5429

54. Anteisoheptadecanoyl-lipoteichoic acid synthesis n=24 unlinked D-alanine substituted
   Anteisoheptadecanoyllipoteichoic acid (n=24), linked, unsubstituted + 24 D-alanine + 24 ATP → Anteisoheptadecanoyllipoteichoic acid (n=24), linked, D-alanine substituted + 24 AMP + 24 Water + 24 Diphosphate  (cytosol)
   Genes: 6666666.58845.peg.1270

55. anteisoheptadecanoyl-lipoteichoic acid synthesis (n=24), linked, N-acetylglucosamine substituted, EC 2.7.8.-
   Anteisoheptadecanoyllipoteichoic acid (n=24), linked, unsubstituted + 24 UDP-N-acetyl-alpha-D-glucosamine(2-) ⇌ Anteisoheptadecanoyllipoteichoic acid (n=24), linked, N-acetyl-D-glucosamine + 24 proton + 24 UDP  (cytosol)
   Genes: 6666666.58845.peg.5201

56. Myristoyl-lipoteichoic acid synthesis n=24 linked glucose substituted
   Myristoyllipoteichoic acid (n=24), linked, unsubstituted + 24 UDPglucose ⇌ 24 proton + Myristoyllipoteichoic acid (n=24), linked, glucose substituted + 24 UDP  (cytosol)
   Genes: 6666666.58845.peg.5429

57. Palmitoyl-lipoteichoic acid synthesis n=24 linked glucose substituted
   Palmitoyllipoteichoic acid (n=24), linked, unsubstituted + 24 UDPglucose ⇌ 24 proton + Palmitoyllipoteichoic acid (n=24), linked, glucose substituted + 24 UDP  (cytosol)
   Genes: 6666666.58845.peg.5429

58. Anteisopentadecanoyl-lipoteichoic acid synthesis n=24 linked glucose substituted
   Anteisopentadecanoyllipoteichoic acid (n=24), linked, unsubstituted + 24 UDPglucose ⇌ Anteisopentadecanoyllipoteichoic acid (n=24), linked, glucose substituted + 24 proton + 24 UDP  (cytosol)
   Genes: 6666666.58845.peg.5429

59. Isotetradecanoyl-lipoteichoic acid synthesis n=24 linked glucose substituted
   Isotetradecanoyllipoteichoic acid (n=24), linked, unsubstituted + 24 UDPglucose ⇌ 24 proton + Isotetradecanoyllipoteichoic acid (n=24), linked, glucose substituted + 24 UDP  (cytosol)
   Genes: 6666666.58845.peg.5429

60. Isopentadecanoyl-lipoteichoic acid synthesis n=24 linked glucose substituted
   Isopentadecanoyllipoteichoic acid (n=24), linked, unsubstituted + 24 UDPglucose ⇌ 24 proton + Isopentadecanoyllipoteichoic acid (n=24), linked, glucose substituted + 24 UDP  (cytosol)
   Genes: 6666666.58845.peg.5429

61. Isohexadecanoyl-lipoteichoic acid synthesis n=24 linked glucose substituted
   Isohexadecanoyllipoteichoic acid (n=24), linked, unsubstituted + 24 UDPglucose ⇌ 24 proton + Isohexadecanoyllipoteichoic acid (n=24), linked, glucose substituted + 24 UDP  (cytosol)
   Genes: 6666666.58845.peg.5429

62. Myristoyl-lipoteichoic acid synthesis n=24 unlinked D-alanine substituted
   24 D-alanine + 24 ATP + Myristoyllipoteichoic acid (n=24), linked, unsubstituted → 24 AMP + 24 Water + Myristoyllipoteichoic acid (n=24), linked, D-alanine substituted + 24 Diphosphate  (cytosol)
   Genes: 6666666.58845.peg.1270

63. Palmitoyl-lipoteichoic acid synthesis n=24 unlinked D-alanine substituted
   24 D-alanine + 24 ATP + Palmitoyllipoteichoic acid (n=24), linked, unsubstituted → 24 AMP + 24 Water + Palmitoyllipoteichoic acid (n=24), linked, D-alanine substituted + 24 Diphosphate  (cytosol)
   Genes: 6666666.58845.peg.1270

64. Anteisopentadecanoyl-lipoteichoic acid synthesis n=24 unlinked D-alanine substituted
   Anteisopentadecanoyllipoteichoic acid (n=24), linked, unsubstituted + 24 D-alanine + 24 ATP → Anteisopentadecanoyllipoteichoic acid (n=24), linked, D-alanine substituted + 24 AMP + 24 Water + 24 Diphosphate  (cytosol)
   Genes: 6666666.58845.peg.1270

65. Isotetradecanoyl-lipoteichoic acid synthesis n=24 unlinked D-alanine substituted
   24 D-alanine + 24 ATP + Isotetradecanoyllipoteichoic acid (n=24), linked, unsubstituted → 24 AMP + 24 Water + Isotetradecanoyllipoteichoic acid (n=24), linked, D-alanine substituted + 24 Diphosphate  (cytosol)
   Genes: 6666666.58845.peg.1270

66. Isopentadecanoyl-lipoteichoic acid synthesis n=24 unlinked D-alanine substituted
   24 D-alanine + 24 ATP + Isopentadecanoyllipoteichoic acid (n=24), linked, unsubstituted → 24 AMP + 24 Water + Isopentadecanoyllipoteichoic acid (n=24), linked, D-alanine substituted + 24 Diphosphate  (cytosol)
   Genes: 6666666.58845.peg.1270

67. Isohexadecanoyl-lipoteichoic acid synthesis n=24 unlinked D-alanine substituted
   24 D-alanine + 24 ATP + Isohexadecanoyllipoteichoic acid (n=24), linked, unsubstituted → 24 AMP + 24 Water + Isohexadecanoyllipoteichoic acid (n=24), linked, D-alanine substituted + 24 Diphosphate  (cytosol)
   Genes: 6666666.58845.peg.1270

68. myristoyl-lipoteichoic acid synthesis (n=24), linked, N-acetylglucosamine substituted, EC 2.7.8.-
   Myristoyllipoteichoic acid (n=24), linked, unsubstituted + 24 UDP-N-acetyl-alpha-D-glucosamine(2-) ⇌ 24 proton + Myristoyllipoteichoic acid (n=24), linked, N-acetyl-D-glucosamine + 24 UDP  (cytosol)
   Genes: 6666666.58845.peg.5201

69. palmitoyl-lipoteichoic acid synthesis (n=24), linked, N-acetylglucosamine substituted, EC 2.7.8.-
   Palmitoyllipoteichoic acid (n=24), linked, unsubstituted + 24 UDP-N-acetyl-alpha-D-glucosamine(2-) ⇌ 24 proton + Palmitoyllipoteichoic acid (n=24), linked, N-acetyl-D-glucosamine + 24 UDP  (cytosol)
   Genes: 6666666.58845.peg.5201

70. anteisopentadecanoyl-lipoteichoic acid synthesis (n=24), linked, N-acetylglucosamine substituted, EC 2.7.8.-
   Anteisopentadecanoyllipoteichoic acid (n=24), linked, unsubstituted + 24 UDP-N-acetyl-alpha-D-glucosamine(2-) ⇌ Anteisopentadecanoyllipoteichoic acid (n=24), linked, N-acetyl-D-glucosamine + 24 proton + 24 UDP  (cytosol)
   Genes: 6666666.58845.peg.5201

71. isotetradecanoyl-lipoteichoic acid synthesis (n=24), linked, N-acetylglucosamine substituted, EC 2.7.8.-
   Isotetradecanoyllipoteichoic acid (n=24), linked, unsubstituted + 24 UDP-N-acetyl-alpha-D-glucosamine(2-) ⇌ 24 proton + Isotetradecanoyllipoteichoic acid (n=24), linked, N-acetyl-D-glucosamine + 24 UDP  (cytosol)
   Genes: 6666666.58845.peg.5201

72. isopentadecanoyl-lipoteichoic acid synthesis (n=24), linked, N-acetylglucosamine substituted, EC 2.7.8.-
   Isopentadecanoyllipoteichoic acid (n=24), linked, unsubstituted + 24 UDP-N-acetyl-alpha-D-glucosamine(2-) ⇌ 24 proton + Isopentadecanoyllipoteichoic acid (n=24), linked, N-acetyl-D-glucosamine + 24 UDP  (cytosol)
   Genes: 6666666.58845.peg.5201

73. isohexadecanoyl-lipoteichoic acid synthesis (n=24), linked, N-acetylglucosamine substituted, EC 2.7.8.-
   Isohexadecanoyllipoteichoic acid (n=24), linked, unsubstituted + 24 UDP-N-acetyl-alpha-D-glucosamine(2-) ⇌ 24 proton + Isohexadecanoyllipoteichoic acid (n=24), linked, N-acetyl-D-glucosamine + 24 UDP  (cytosol)
   Genes: 6666666.58845.peg.5201

74. UDP-N-acetylenolpyruvoylglucosamine reductase, EC 1.1.1.158
   proton + Nicotinamide adenine dinucleotide phosphate - reduced + UDP-N-acetyl-3-O-(1-carboxyvinyl)-D-glucosamine → Nicotinamide adenine dinucleotide phosphate + UDP-N-acetylmuramate  (cytosol)
   Genes: 6666666.58845.peg.1541 or 6666666.58845.peg.5097 or 6666666.58845.peg.3933

75. URFGTT, EC 2.1.1.-
   2-Octaprenyl-6-methoxy-1,4-benzoquinone + S-Adenosyl-L-methionine → 2-Octaprenyl-3-methyl-6-methoxy-1,4-benzoquinone + S-Adenosyl-L-homocysteine + proton  (cytosol)
   Genes: 405531.7.1411_13.peg or 405531.7.1983_13.peg